Carbon fixation in photosynthetic organisms in Francisella tularensis subsp. holarctica (strain OSU18)
Subsystem of Path2Models BMID000000141504, a genome-scale metabolic model of Francisella tularensis subsp. holarctica (strain OSU18). It holds 18 reactions and 14 genes.
The model assigns no subsystems; reactions are grouped by the KEGG pathway of their KEGG reaction, so a group may be only a fragment of its pathway. Arrows are two-way because the pipeline did not curate directions.

- D-fructofuranose 1,6-bisphosphate(4-) <=> D-glyceraldehyde 3-phosphate + glycerone phosphate in the intracellular. D-fructose-1,6-bisphosphate D-glyceraldehyde-3-phosphate-lyase (glycerone-phosphate-forming) (EC 4.1.2.13), encoded by FTH_1124. KEGG R01068, R01070.
- H(+) + NADH(2-) + 3-phosphonato-D-glyceroyl phosphate(4-) <=> D-glyceraldehyde 3-phosphate + NAD(+) + phosphate in the intracellular. D-glyceraldehyde-3-phosphate:NAD+ oxidoreductase (phosphorylating) (EC 1.2.1.12, 1.2.1.13, 1.2.1.59), encoded by FTH_1121. KEGG R01061.
- glycerone phosphate <=> D-glyceraldehyde 3-phosphate in the intracellular. D-glyceraldehyde-3-phosphate aldose-ketose-isomerase (EC 5.3.1.1), encoded by FTH_1716. KEGG R01015.
- sedoheptulose 7-phosphate(2-) + D-glyceraldehyde 3-phosphate <=> D-xylulose 5-phosphate(2-) + D-ribose 5-phosphate in the intracellular. Sedoheptulose-7-phosphate:D-glyceraldehyde-3-phosphate glycolaldehyde transferase (EC 2.2.1.1), encoded by FTH_1120. KEGG R01641.
- D-ribulose 5-phosphate(2-) <=> D-ribose 5-phosphate in the intracellular. D-ribose-5-phosphate aldose-ketose-isomerase (EC 5.3.1.20, 5.3.1.6), encoded by FTH_0738. KEGG R01056.
- D-xylulose 5-phosphate(2-) <=> D-ribulose 5-phosphate(2-) in the intracellular. D-Ribulose-5-phosphate 3-epimerase (EC 5.1.3.1), encoded by FTH_1395. KEGG R01529.
- D-xylulose 5-phosphate(2-) + D-erythrose 4-phosphate(2-) <=> D-glyceraldehyde 3-phosphate + beta-D-fructofuranose 6-phosphate(2-) in the intracellular. D-Fructose 6-phosphate:D-glyceraldehyde-3-phosphate glycolaldehyde transferase (EC 2.2.1.1), encoded by FTH_1120. KEGG R01067, R01830.
- H(+) + 3-phosphonato-D-glyceroyl phosphate(4-) + NADPH <=> NADP(+) + D-glyceraldehyde 3-phosphate + phosphate in the intracellular. D-glyceraldehyde-3-phosphate:NADP+ oxidoreductase (phosphorylating) (EC 1.2.1.13, 1.2.1.59), encoded by FTH_1121. KEGG R01063.
- H(+) + oxaloacetate + NADPH <=> NADP(+) + (S)-malate in the intracellular. (S)-malate:NADP+ oxidoreductase (EC 1.1.1.299, 1.1.1.82), encoded by FTH_0966. KEGG R00343.
- H(+) + NADH(2-) + oxaloacetate <=> NAD(+) + (S)-malate in the intracellular. (S)-malate:NAD+ oxidoreductase (EC 1.1.1.299, 1.1.1.37, 1.1.1.38), encoded by FTH_0966. KEGG R00342.
- NAD(+) + (S)-malate <=> NADH(2-) + CO(2) + pyruvate in the intracellular. (S)-malate:NAD+ oxidoreductase (decarboxylating) (EC 1.1.1.38, 1.1.1.39, 1.1.1.40, 4.1.1.3), encoded by FTH_0430. KEGG R00214.
- CO(2) + ADP + phosphoenolpyruvate <=> ATP + oxaloacetate in the intracellular. ATP:oxaloacetate carboxy-lyase (transphosphorylating;phosphoenolpyruvate-forming) (EC 4.1.1.49), encoded by FTH_1563. KEGG R00341.
- oxaloacetate + L-glutamate <=> 2-oxoglutarate + L-aspartate(1-) in the intracellular. L-Aspartate:2-oxoglutarate aminotransferase (EC 2.6.1.1), encoded by FTH_0378 or FTH_0783. KEGG R00355.
- H(+) + oxaloacetate + phosphate <=> CO(2) + H2O + phosphoenolpyruvate in the intracellular. phosphate:oxaloacetate carboxy-lyase (adding phosphate;phosphoenolpyruvate-forming) (EC 4.1.1.31), encoded by FTH_1563. KEGG R00345.
- pyruvate + ATP + phosphate <=> H(+) + diphosphate(3-) + AMP + phosphoenolpyruvate in the intracellular. ATP:pyruvate,phosphate phosphotransferase (EC 2.7.9.1), encoded by FTH_0123. KEGG R00206.
- H2O + D-fructofuranose 1,6-bisphosphate(4-) <=> beta-D-fructofuranose 6-phosphate(2-) + phosphate in the intracellular. D-Fructose-1,6-bisphosphate 1-phosphohydrolase (EC 3.1.3.11), encoded by FTH_1638. KEGG R00762, R04780.
- D-erythrose 4-phosphate(2-) + glycerone phosphate <=> sedoheptulose 1,7-bisphosphate(4-) in the intracellular. Sedoheptulose 1,7-bisphosphate D-glyceraldehyde-3-phosphate-lyase (EC 4.1.2.-, 4.1.2.13), encoded by FTH_1124. KEGG R01829.
- 3-phosphonato-D-glyceroyl phosphate(4-) + ADP <=> 3-phospho-D-glycerate + ATP in the intracellular. ATP:3-phospho-D-glycerate 1-phosphotransferase (EC 2.7.2.3), encoded by FTH_1122. KEGG R01512.

Genes: FTH_1124, FTH_1121, FTH_1716, FTH_1638, FTH_1122, FTH_1563, FTH_0966, FTH_1120, FTH_0738, FTH_1395, FTH_0378, FTH_0783, FTH_0123, FTH_0430